Path2Models BMID000000141955: Aminobenzoate degradation
Organism: Helicobacter hepaticus (strain ATCC 51449 / 3B1)
2 reactions and 2 genes.
The model assigns no subsystems; reactions are grouped by the KEGG pathway of their KEGG reaction, so a group may be only a fragment of its pathway. Arrows are two-way because the pipeline did not curate directions.

1. Benzoyl phosphate phosphohydrolase, EC 3.6.1.7
   H2O + Benzoyl phosphate ⇌ 2 H(+) + benzoate + phosphate  (intracellular)
   Genes: HH0129
   KEGG R01421

2. R07833, EC 2.3.1.-
   CoA + 3-hydroxy-5- oxohexanoyl-CoA ⇌ acetyl-CoA(4-) + (S)-3-hydroxybutanoyl-CoA(4-)  (intracellular)
   Genes: HH1469
   KEGG R07833